Pseudomonas aeruginosa UCBPP-PA14 (sidrho/Capstone-modeling): Streptomycin biosynthesis
Organism: Pseudomonas aeruginosa UCBPP-PA14
3 reactions and 3 genes.

1. DTDP-4-dehydrorhamnose reductase (rxn02003), EC 1.1.1.133
   NADP + dTDP-rhamnose <=> NADPH + H+ + dTDP-4-oxo-L-rhamnose  (default)
   Genes: rmlD [PA14_68190]

2. DTDP-4-dehydrorhamnose 3,5-epimerase (rxn02000), EC 5.1.3.13
   dTDP-4-oxo-6-deoxy-D-glucose <=> dTDP-4-oxo-L-rhamnose  (default)
   Genes: rmlC [PA14_68210]

3. DTDPglucose 4,6-dehydratase (rxn01997), EC 4.2.1.46
   dTDPglucose => H2O + dTDP-4-oxo-6-deoxy-D-glucose  (default)
   Genes: rmlB [PA14_68170]

Genes: rmlD, rmlB, rmlC